One subsystem of AGORA 1.03 Bifidobacterium longum longum JCM 1217, a genome-scale metabolic model of Bifidobacterium longum longum JCM 1217: 17 reactions and 15 genes.

reaction | equation | compartment | EC | gene rule | PMID
L-aspartate oxidase | L-aspartate(1-) + H2O + O2 → Hydrogen peroxide + Ammonium + Oxaloacetate | cytosol | 1.4.3.16, 1.4.3.2 | 565042.11.peg.1276 | -
L-aspartate oxidase | L-aspartate(1-) + Fumarate → H+ + Iminoaspartate + Succinate | cytosol | 1.5.99 | - | -
quinolinate synthase | Dihydroxyacetone phosphate + Iminoaspartate → 2 H2O + phosphate + quinolinate(2-) | cytosol | 2.5.1.72 | 565042.11.peg.1277 | -
Nicotinate-Nucleotide Diphosphorylase (Carboxylating) | 2 H+ + 5-Phospho-alpha-D-ribose 1-diphosphate + quinolinate(2-) → CO2 + Nicotinate D-ribonucleotide + Diphosphate | cytosol | 2.4.2.19 | 565042.11.peg.1275 | -
Nicotinate-Nucleotide Adenylyltransferase | ATP + H+ + Nicotinate D-ribonucleotide → Deamino-NAD+ + Diphosphate | cytosol | 2.7.7.1, 2.7.7.18 | 565042.11.peg.619 | -
NAD synthase (nh3) | ATP + Deamino-NAD+ + Ammonium → AMP + H+ + NAD+ + Diphosphate | cytosol | 6.3.1.5, 6.3.5.1 | 565042.11.peg.694 | -
NAD Synthase (Glutamine-Hydrolysing) | ATP + Deamino-NAD+ + L-glutamine + H2O → AMP + L-glutamate(1-) + H+ + NAD+ + Diphosphate | cytosol | 6.3.5.1 | 565042.11.peg.694 | -
Nicotinate-nucleotide dimethylbenzimidazole phosphoribosyltransferase | 5,6-Dimethylbenzimidazole + Nicotinate D-ribonucleotide → N1-(5-Phospho-alpha-D-ribosyl)-5,6-dimethylbenzimidazole + H+ + Nicotinate | cytosol | 2.4.2.21 | - | -
NAPRTase | H+ + Nicotinate + 5-Phospho-alpha-D-ribose 1-diphosphate → Nicotinate D-ribonucleotide + Diphosphate | cytosol | 2.4.2.11 | 565042.11.peg.340 | -
Nicotinate D-Ribonucleotide Phosphohydrolase | H2O + Nicotinate D-ribonucleotide → Nicotinate D-ribonucleoside + phosphate | cytosol | 3.1.3.-, 3.1.3.5 | 565042.11.peg.1495 or 565042.11.peg.1484 or 565042.11.peg.1483 | -
L-aspartate oxidase | L-aspartate(1-) + O2 → Hydrogen peroxide + H+ + Iminoaspartate | cytosol | 1.4.3.16 | 565042.11.peg.1276 | -
L-aspartate oxidase | L-aspartate(1-) + FMN → Reduced FMN + H+ + Iminoaspartate | cytosol | - | 565042.11.peg.1273 | -
NAD Kinase | ATP + NAD+ → ADP + H+ + NADP+ | cytosol | 2.7.1.23 | 565042.11.peg.607 | -
NAD kinase (dTTP) | dTTP + NAD+ → dTDP + H+ + NADP+ | cytosol | 2.7.1.23 | 565042.11.peg.607 | -
nicotinamidase | H2O + Nicotinamide → Nicotinate + Ammonium | cytosol | 3.5.1.19 | 565042.11.peg.753 | -
NAD(P) transhydrogenase (B-specific) | NAD+ + NADPH ⇌ NADH + NADP+ | cytosol | - | (565042.11.peg.797 or 565042.11.peg.798) or 565042.11.peg.799 | -
NAD(P) transhydrogenase | 2 H+ [extracellular space] + NADH [cytosol] + NADP+ [cytosol] → 2 H+ [cytosol] + NAD+ [cytosol] + NADPH [cytosol] | several | 1.6.1.1 | 565042.11.peg.799 and (565042.11.peg.797 or 565042.11.peg.798) | -

Genes: 565042.11.peg.1276, 565042.11.peg.1273, 565042.11.peg.607, 565042.11.peg.694, 565042.11.peg.340, 565042.11.peg.753, 565042.11.peg.619, 565042.11.peg.1275, 565042.11.peg.1495, 565042.11.peg.1484, 565042.11.peg.1483, 565042.11.peg.1277, 565042.11.peg.797, 565042.11.peg.798, 565042.11.peg.799

Subsystem: NAD metabolism